fatty acid alpha-oxidation I (plants) in an organism or community that the file does not name
Subsystem of filtered-Reactions.tbl (DriesClose/Validation-PaRMMoSaHN), a genome-scale metabolic model of an organism or community that the file does not name. It holds 25 reactions and 3 genes.

1. 2,5-dioxopentanoate:NADP+ 5-oxidoreductase (rxn00196_c0), EC 1.2.1.3, 1.1.1.70
   H2O + NADP + 2,5-Dioxopentanoate <=> 2 H+ + 2-Oxoglutarate + NADPH  (cytosol)
   Genes: BPNJPA_01710 or BPNJPA_01715 or BPNJPA_14555

2. Acetaldehyde:NAD+ oxidoreductase (rxn00506_c0), EC 1.2.1.3, 1.1.1.70
   H2O + NAD + Acetaldehyde => 2 H+ + NADH + Acetate  (cytosol)
   Genes: BPNJPA_01710 or BPNJPA_01715 or BPNJPA_14555

3. 3-aminopropanal:NAD+ oxidoreductase (rxn00653_c0), EC 1.2.1.3, 1.1.1.70
   2 H+ + NADH + beta-Alanine <=> H2O + NAD + 3-Aminopropanal  (cytosol)
   Genes: BPNJPA_01710 or BPNJPA_01715 or BPNJPA_14555

4. D-Glyceraldehyde:NAD+ oxidoreductase (rxn01286_c0), EC 1.2.1.3, 1.1.1.70
   H2O + NAD + D-Glyceraldehyde => 2 H+ + NADH + Glycerate  (cytosol)
   Genes: BPNJPA_01710 or BPNJPA_01715 or BPNJPA_14555

5. 4-Aminobutyraldehyde:NAD+ oxidoreductase (rxn01459_c0), EC 1.2.1.3, 1.1.1.70
   H2O + NADP + 4-Aminobutanal => 2 H+ + NADPH + GABA  (cytosol)
   Genes: BPNJPA_01710 or BPNJPA_01715 or BPNJPA_14555

6. 4-aminobutanal:NAD+ 1-oxidoreductase (rxn01851_c0), EC 1.2.1.3, 1.1.1.70
   H2O + NAD + 4-Aminobutanal => 2 H+ + NADH + GABA  (cytosol)
   Genes: BPNJPA_01710 or BPNJPA_01715 or BPNJPA_14555

7. Indole-3-acetaldehyde:NAD+ oxidoreductase (rxn01937_c0), EC 1.2.1.3, 1.1.1.70
   H2O + NAD + Indoleacetaldehyde <=> 2 H+ + NADH + Indoleacetate  (cytosol)
   Genes: BPNJPA_01710 or BPNJPA_01715 or BPNJPA_14555

8. 2-Propyn-1-al:NAD+ oxidoreductase (rxn02106_c0), EC 1.2.1.3, 1.1.1.70
   H2O + NAD + 2-Propyn-1-al <=> 2 H+ + NADH + Propynoate  (cytosol)
   Genes: BPNJPA_01710 or BPNJPA_01715 or BPNJPA_14555

9. D-Glucuronolactone:NAD+ oxidoreductase (rxn02122_c0), EC 1.2.1.3, 1.1.1.70
   2 H2O + NAD + Glucurone => 3 H+ + NADH + D-Glucarate  (cytosol)
   Genes: BPNJPA_01710 or BPNJPA_01715 or BPNJPA_14555

10. 4-Trimethylammoniobutanal:NAD+ 1-oxidoreductase (rxn02350_c0), EC 1.2.1.3, 1.1.1.70
   H2O + NAD + 4-Trimethylammoniobutanal <=> 2 H+ + NADH + gamma-butyrobetaine  (cytosol)
   Genes: BPNJPA_01710 or BPNJPA_01715 or BPNJPA_14555

11. 3,4-Dihydroxyphenylacetaldehyde:NAD+ oxidoreductase (rxn02364_c0), EC 1.2.1.3, 1.1.1.70
   H2O + NAD + Protocatechuatealdehyde <=> 2 H+ + NADH + Homoprotocatechuate  (cytosol)
   Genes: BPNJPA_01710 or BPNJPA_01715 or BPNJPA_14555

12. (S)-Methylmalonate semialdehyde:NAD+ oxidoreductase (rxn02729_c0), EC 1.2.1.3, 1.1.1.70
   H2O + NAD + 3-Oxo-2-methylpropanoate <=> 2 H+ + NADH + Methylmalonate  (cytosol)
   Genes: BPNJPA_01710 or BPNJPA_01715 or BPNJPA_14555

13. Imidazole acetaldehyde:NAD+ oxidoreductase (rxn02853_c0), EC 1.2.1.3, 1.1.1.70
   H2O + NAD + Imidazole acetaldehyde <=> 2 H+ + NADH + 4-Imidazoleacetate  (cytosol)
   Genes: BPNJPA_01710 or BPNJPA_01715 or BPNJPA_14555

14. 3alpha,7alpha-Dihydroxy-5beta-cholestan-26-al:NAD+ oxidoreductase (rxn03106_c0), EC 1.2.1.3, 1.1.1.70
   H2O + NAD + 3alpha,7alpha-Dihydroxy-5beta-cholestan-26-al <=> 2 H+ + NADH + 3alpha,7alpha-Dihydroxy-5beta-cholestanate  (cytosol)
   Genes: BPNJPA_01710 or BPNJPA_01715 or BPNJPA_14555

15. 3,4-Dihydroxymandelaldehyde:NAD+ oxidoreductase (rxn03335_c0), EC 1.2.1.3, 1.1.1.70
   H2O + NAD + 3,4-Dihydroxymandelaldehyde <=> 2 H+ + NADH + Dihydroxymandelic acid  (cytosol)
   Genes: BPNJPA_01710 or BPNJPA_01715 or BPNJPA_14555

16. 3-Methoxy-4-hydroxyphenylglycolaldehyde:NAD+ oxidoreductase (rxn03343_c0), EC 1.2.1.3, 1.1.1.70
   H2O + NAD + 3-Methoxy-4-hydroxyphenylglycolaldehyde <=> 2 H+ + NADH + Vanillylmandelic acid  (cytosol)
   Genes: BPNJPA_01710 or BPNJPA_01715 or BPNJPA_14555

17. 5-Hydroxyindoleacetaldehyde:NAD+ oxidoreductase (rxn03354_c0), EC 1.2.1.3, 1.1.1.70
   H2O + NAD + 5-Hydroxyindoleacetaldehyde <=> 2 H+ + NADH + 5-Hydroxyindoleacetate  (cytosol)
   Genes: BPNJPA_01710 or BPNJPA_01715 or BPNJPA_14555

18. N4-Acetylaminobutanal:NAD+ oxidoreductase (rxn03423_c0), EC 1.2.1.3, 1.1.1.70
   H2O + NAD + N4-Acetylaminobutanal <=> 2 H+ + NADH + 4-Acetamidobutanoate  (cytosol)
   Genes: BPNJPA_01710 or BPNJPA_01715 or BPNJPA_14555

19. Chloroacetaldehyde:NAD+ oxidoreductase (rxn03598_c0), EC 1.2.1.3, 1.1.1.70
   H2O + NAD + 2-Chloroethanal <=> 2 H+ + NADH + Chloroacetic acid  (cytosol)
   Genes: BPNJPA_01710 or BPNJPA_01715 or BPNJPA_14555

20. Aldehyde:NAD+ oxidoreductase (rxn04234_c0), EC 1.2.1.3, 1.1.1.70
   H2O + NAD + Perillaldehyde <=> 2 H+ + NADH + Perillic acid  (cytosol)
   Genes: BPNJPA_01710 or BPNJPA_01715 or BPNJPA_14555

21. 1-octanal dehydrogenase (NAD+) (rxn09975_c0), EC 1.2.1.3, 1.1.1.70
   H2O + NAD + octanal <=> 2 H+ + NADH + octanoate  (cytosol)
   Genes: BPNJPA_01710 or BPNJPA_01715 or BPNJPA_14555

22. fatty aldehyde dehydrogenase (rxn19124_c0), EC 1.2.1.3, 1.1.1.70
   H2O + NAD + 1-Octanal <=> 2 H+ + NADH + octanoate  (cytosol)
   Genes: BPNJPA_01710 or BPNJPA_01715 or BPNJPA_14555

23. aldehyde dehydrogenase, putative / antiquitin, putative (rxn31363_c0), EC 1.2.1.3, 1.1.1.70
   H2O + NADP + Acetaldehyde => 2 H+ + NADPH + Acetate  (cytosol)
   Genes: BPNJPA_01710 or BPNJPA_01715 or BPNJPA_14555

24. 3-Butyn-1-al:NAD+ oxidoreductase (rxn33160_c0), EC 1.2.1.3, 1.1.1.70
   H2O + NAD + 3-Butyn-1-al <=> 2 H+ + NADH + 3-Butynoate  (cytosol)
   Genes: BPNJPA_01710 or BPNJPA_01715 or BPNJPA_14555

25. ALDEHYDE DEHYDROGENASE (rxn38862_c0), EC 1.2.1.3, 1.1.1.70
   H2O + NAD + 2-Oxopropanal => Pyruvate + 2 H+ + NADH  (cytosol)
   Genes: BPNJPA_01710 or BPNJPA_01715 or BPNJPA_14555